AGORA2 Erysipelotrichaceae nov ERR2221343: Vitamin B12 metabolism
Organism: Erysipelotrichaceae nov ERR2221343
10 reactions and 1 gene.

1. Cobinamide adenyltransferase, EC 2.5.1.17
   ATP + Cobinamide + H+ <-> Adenosyl cobinamide + triphosphate(5-)  (cytosol)

2. Adenosyl cobinamide kinase, EC 2.7.1.156
   Adenosyl cobinamide + ATP -> Adenosyl cobinamide phosphate + ADP + H+  (cytosol)

3. Adenosyl cobinamide phosphate guanyltransferase, EC 2.7.1.156
   Adenosyl cobinamide phosphate + GTP + H+ -> Adenosine-GDP-cobinamide + Diphosphate  (cytosol)

4. Adenosylcobalamin 5-phosphate synthase, EC 3.1.3.73
   Adenosine-GDP-cobinamide + N1-(alpha-D-ribosyl)-5,6-dimethylbenzimidazole -> Adenosylcobalamin + GMP + H+  (cytosol)

5. Oxygen Independent coproporphyrinogen-III oxidase, EC 1.3.99.22
   2 S-Adenosyl-L-methionine + Coproporphyrinogen III -> 2 CO2 + 2 5-Deoxyadenosine + 2 L-methionine + Protoporphyrinogen IX  (cytosol)

6. alpha-ribazole 5-phosphate phosphatase, EC 3.1.3.-
   N1-(5-Phospho-alpha-D-ribosyl)-5,6-dimethylbenzimidazole + H2O -> phosphate + N1-(alpha-D-ribosyl)-5,6-dimethylbenzimidazole  (cytosol)

7. S adenosyl L methionine uroporphyrinogen III C methyltransferase
   S-Adenosyl-L-methionine + Uroporphyrinogen III <-> S-Adenosyl-L-homocysteine + H+ + Precorrin 1  (cytosol)
   Genes: ERR2221343.contigs.RAST.CDS.826

8. S adenosyl L methionine precorrin 1 C methyltransferase
   S-Adenosyl-L-methionine + Precorrin 1 <-> S-Adenosyl-L-homocysteine + dihydrosirohydrochlorin  (cytosol)
   Genes: ERR2221343.contigs.RAST.CDS.826

9. sirohydrochlorin dehydrogenase (NAD), EC 1.3.1.76, 2.1.1.107
   dihydrosirohydrochlorin + NAD+ -> H+ + NADH + sirohydrochlorin  (cytosol)

10. sirohydrochlorin ferrochelatase, EC 2.1.1.107, 1.3.1.76, 4.99.1.4
   Fe2+ + sirohydrochlorin -> 3 H+ + Siroheme  (cytosol)